Mus musculus (SchroederLabWSU/ecMMU1868-TPS): Fatty acid oxidation (part 11 of 16)
Organism: Mus musculus
2837 reactions and 84 genes.

reaction | equation | compartment | EC | gene rule | PMID
(S)-3-Hydroxyhexadecanoyl Coenzyme A:NAD+ Oxidoreductase | 3S-Hydroxyhexadecanoyl Coenzyme A + Nicotinamide Adenine Dinucleotide => 3-Oxopalmitoyl Coenzyme A + Proton + Nicotinamide Adenine Dinucleotide - Reduced | peroxisome | - | Hadha and Ehhadh and Hadh | -
Acetyl CoA acyltransferase  tetradecanoyl CoA   peroxisomal | 3-Oxopalmitoyl Coenzyme A + Coenzyme A => Acetyl Coenzyme A + Myristoyl Coenzyme A | peroxisome | 2.3.1.155, 2.3.1.16, 2.3.1.9 | Acaa1b | -
Beta oxidation of long chain fatty acid | Coenzyme A + Water + Nicotinamide Adenine Dinucleotide + Oxygen + Myristoyl Coenzyme A => Acetyl Coenzyme A + Lauroyl Coenzyme A + Hydrogen Peroxide + Proton + Nicotinamide Adenine Dinucleotide - Reduced | peroxisome | - | Acox1 and Ehhadh and Hsd17b4 and Acaa1b | -
Acyl CoA oxidase  dodecanoyl CoA   peroxisomal | Lauroyl Coenzyme A + Oxygen => Trans-Dodec-2-Enoyl Coenzyme A + Hydrogen Peroxide | peroxisome | - | Acox3 | -
3 hydroxyacyl CoA dehydratase  3 hydroxydodecanoyl CoA   peroxisomal | Trans-Dodec-2-Enoyl Coenzyme A + Water => (S)-3-Hydroxydodecanoyl Coenzyme A | peroxisome | 4.2.1.17, 4.2.1.74 | Hadha and Ehhadh and Echs1 | -
3 hydroxyacyl CoA dehydrogenase  3 oxodecanoyl CoA   peroxisomal | (S)-3-Hydroxydodecanoyl Coenzyme A + Nicotinamide Adenine Dinucleotide => 3-Oxododecanoyl Coenzyme A + Proton + Nicotinamide Adenine Dinucleotide - Reduced | peroxisome | 1.1.1.211, 1.1.1.35 | Hadha and Ehhadh and Hadh | -
Acetyl CoA C acyltransferase  decanoyl CoA   peroxisomal | 3-Oxododecanoyl Coenzyme A + Coenzyme A => Acetyl Coenzyme A + Decanoyl Coenzyme A (N-C10:0 Coenzyme A) | peroxisome | 2.3.1.9 | Acaa1b | -
Acyl CoA oxidase  decanoyl CoA   peroxisomal | Decanoyl Coenzyme A (N-C10:0 Coenzyme A) + Oxygen => Trans-Dec-2-Enoyl Coenzyme A + Hydrogen Peroxide | peroxisome | - | Acox3 | -
Acyl CoA oxidase  decanoyl CoA   peroxisomal | Decanoyl Coenzyme A (N-C10:0 Coenzyme A) + Oxygen => Trans-Dec-2-Enoyl Coenzyme A + Hydrogen Peroxide | peroxisome | - | Acox1 | -
Beta oxidation of long chain fatty acid | Coenzyme A + Decanoyl Coenzyme A (N-C10:0 Coenzyme A) + Water + Nicotinamide Adenine Dinucleotide + Oxygen => Acetyl Coenzyme A + Hydrogen Peroxide + Proton + Nicotinamide Adenine Dinucleotide - Reduced + Octanoyl Coenzyme A (N-C8:0 Coenzyme A) | peroxisome | - | Acox1 and Ehhadh and Hsd17b4 and Acaa1b | -
Fatty Acid Beta Xoidation (C12:1->C10), Peroxisomal | Coenzyme A + Trans-Dodec-2-Enoyl Coenzyme A + Water + Nicotinamide Adenine Dinucleotide => Acetyl Coenzyme A + Decanoyl Coenzyme A (N-C10:0 Coenzyme A) + Proton + Nicotinamide Adenine Dinucleotide - Reduced | peroxisome | - | Ehhadh and Hsd17b4 and Acaa1b | -
Acyl CoA oxidase  dodecanoyl CoA   peroxisomal | Lauroyl Coenzyme A + Oxygen => Trans-Dodec-2-Enoyl Coenzyme A + Hydrogen Peroxide | peroxisome | - | Acox1 | -
Beta oxidation of long chain fatty acid | Coenzyme A + Lauroyl Coenzyme A + Water + Nicotinamide Adenine Dinucleotide + Oxygen => Acetyl Coenzyme A + Decanoyl Coenzyme A (N-C10:0 Coenzyme A) + Hydrogen Peroxide + Proton + Nicotinamide Adenine Dinucleotide - Reduced | peroxisome | - | Acox1 and Ehhadh and Hsd17b4 and Acaa1b | -
Acyl-CoA Oxidase | Oxygen + Myristoyl Coenzyme A => (2E)-Tetradecenoyl Coenzyme A + Hydrogen Peroxide | peroxisome | - | Acox3 | -
(S)-3-Hydroxytetradecanoyl Coenzyme A Hydro-Lyase | (2E)-Tetradecenoyl Coenzyme A + Water => (S)-3-Hydroxytetradecanoyl Coenzyme A | peroxisome | - | Hadha and Ehhadh and Echs1 | -
3 Hydroxyacyl CoA dehydrogenase  3 oxotetradecanoyl CoA   peroxisomal | (S)-3-Hydroxytetradecanoyl Coenzyme A + Nicotinamide Adenine Dinucleotide => 3-Oxotetradecanoyl Coenzyme A + Proton + Nicotinamide Adenine Dinucleotide - Reduced | peroxisome | 1.1.1.211, 1.1.1.35 | Hadha and Ehhadh and Hadh | -
Acetyl CoA C acetyltransferase  dodecanoyl   peroxisomal | 3-Oxotetradecanoyl Coenzyme A + Coenzyme A => Acetyl Coenzyme A + Lauroyl Coenzyme A | peroxisome | 2.3.1.16, 2.3.1.9 | Acaa1b | -
Acyl-CoA Oxidase | Oxygen + Myristoyl Coenzyme A => (2E)-Tetradecenoyl Coenzyme A + Hydrogen Peroxide | peroxisome | - | Acox1 | -
Beta oxidation of long chain fatty acid | Coenzyme A + Water + Nicotinamide Adenine Dinucleotide + Oxygen + Palmitoyl Coenzyme A (N-C16:0 Coenzyme A) => Acetyl Coenzyme A + Hydrogen Peroxide + Proton + Nicotinamide Adenine Dinucleotide - Reduced + Myristoyl Coenzyme A | peroxisome | - | Acox1 and Ehhadh and Hsd17b4 and Acaa1b | -
Beta oxidation of long chain fatty acid | 4 Coenzyme A + 4 Water + 4 Nicotinamide Adenine Dinucleotide + 4 Oxygen + Palmitoyl Coenzyme A (N-C16:0 Coenzyme A) => 4 Acetyl Coenzyme A + 4 Hydrogen Peroxide + 4 Proton + 4 Nicotinamide Adenine Dinucleotide - Reduced + Octanoyl Coenzyme A (N-C8:0 Coenzyme A) | peroxisome | - | Acox1 and Hsd17b4 and Acaa1b | -
Beta oxidation of long chain fatty acid | 4 Coenzyme A + 4 Water + 4 Nicotinamide Adenine Dinucleotide + 4 Oxygen + Palmitoyl Coenzyme A (N-C16:0 Coenzyme A) => 4 Acetyl Coenzyme A + 4 Hydrogen Peroxide + 4 Proton + 4 Nicotinamide Adenine Dinucleotide - Reduced + Octanoyl Coenzyme A (N-C8:0 Coenzyme A) | peroxisome | - | Acox1 and Acaa1b and Ehhadh | -
Beta oxidation of long chain fatty acid | 4 Coenzyme A + 4 Water + 4 Nicotinamide Adenine Dinucleotide + 4 Oxygen + Palmitoyl Coenzyme A (N-C16:0 Coenzyme A) => 4 Acetyl Coenzyme A + 4 Hydrogen Peroxide + 4 Proton + 4 Nicotinamide Adenine Dinucleotide - Reduced + Octanoyl Coenzyme A (N-C8:0 Coenzyme A) | peroxisome | - | Acaa1b and Acox1 and Ehhadh | -
Beta oxidation of long chain fatty acid | 4 Coenzyme A + 4 Water + 4 Nicotinamide Adenine Dinucleotide + 4 Oxygen + Palmitoyl Coenzyme A (N-C16:0 Coenzyme A) => 4 Acetyl Coenzyme A + 4 Hydrogen Peroxide + 4 Proton + 4 Nicotinamide Adenine Dinucleotide - Reduced + Octanoyl Coenzyme A (N-C8:0 Coenzyme A) | peroxisome | - | Hsd17b4 and Acaa1b and Acox1 | -
Peroxisomal acyl CoA thioesterase | Water + Palmitoyl Coenzyme A (N-C16:0 Coenzyme A) => Coenzyme A + Proton + Hexadecanoate (N-C16:0) | peroxisome | 3.1.2.2, 3.1.2.22 | Acot2 | -
Peroxisomal acyl CoA thioesterase | Water + Palmitoyl Coenzyme A (N-C16:0 Coenzyme A) => Coenzyme A + Proton + Hexadecanoate (N-C16:0) | peroxisome | 3.1.2.2, 3.1.2.22 | Acot8 | -
Peroxisomal acyl CoA thioesterase | Water + Palmitoyl Coenzyme A (N-C16:0 Coenzyme A) => Coenzyme A + Proton + Hexadecanoate (N-C16:0) | peroxisome | 3.1.2.2, 3.1.2.22 | Acot4 | -
Thioesterification of sebacoylcoa for release into cytosol | Water + Sebacoyl Coenzyme A => Coenzyme A + Proton + Sebacicacid | peroxisome | - | Acot8 | -
Transport of sebacic acid into cytosol (diffusion) | Sebacicacid [peroxisome] => Sebacicacid [cytoplasm] | several | - | - | -
Activation of sebacic acidd | Adenosine Triphosphate + Coenzyme A + Sebacicacid => Adenosine Monophosphate + Diphosphate + Sebacoyl Coenzyme A | cytoplasm | - | - | -
Transport of sebacic acid into cytosol (diffusion) (reversible) | Sebacicacid [cytoplasm] => Sebacicacid [peroxisome] | several | - | - | -
Transport into the cytosol from peroxisome (carnitine) | O-Propanoylcarnitine [peroxisome] => O-Propanoylcarnitine [cytoplasm] | several | - | - | -
Transport into the mitochondria from cytosol (carnitine) | O-Propanoylcarnitine [cytoplasm] => O-Propanoylcarnitine [mitochondrion] | several | - | Slc25a20 | -
Transport into the mitochondria from cytosol (carnitine) (reversible) | O-Propanoylcarnitine [mitochondrion] => O-Propanoylcarnitine [cytoplasm] | several | - | Slc25a20 | -
4,8 dimethylnonanoyl crn transport | 4,8-Dimethylnonanoyl Carnitine [cytoplasm] => 4,8-Dimethylnonanoyl Carnitine [mitochondrion] | several | - | - | -
4,8 dimethylnonanoyl crn transport (reversible) | 4,8-Dimethylnonanoyl Carnitine [mitochondrion] => 4,8-Dimethylnonanoyl Carnitine [cytoplasm] | several | - | - | -
Transport of Octenoyl Carnitine into the Extra Cellular Space | Octenoyl Carnitine [cytoplasm] => Octenoyl Carnitine [extracellular] | several | - | - | -
Transport of octanoyl carnitine into the extra cellular space | Octanoyl Carnitine [cytoplasm] => Octanoyl Carnitine [extracellular] | several | - | - | -
Transport of adipoyl carnitine into the extra cellular fluid | Adipoyl Carnitine [cytoplasm] => Adipoyl Carnitine [extracellular] | several | - | - | -
Transport of Hexanoyl Carnitine into the Extra Cellular Fluid | Hexanoyl Carnitine [cytoplasm] => Hexanoyl Carnitine [extracellular] | several | - | - | -
Transport of tiglyl carnitine into the extra cellular fluid | Tiglyl Carnitine [cytoplasm] => Tiglyl Carnitine [extracellular] | several | - | - | -
Transport of isovaleryl carnitine into the extra cellular space | Isovaleryl Carnitine [cytoplasm] => Isovaleryl Carnitine [extracellular] | several | - | - | -
C226 transport into the mitochondria | Docosahexaenoylcarnitine [cytoplasm] => Docosahexaenoylcarnitine [mitochondrion] | several | - | - | -
C226 transport into the mitochondria (reversible) | Docosahexaenoylcarnitine [mitochondrion] => Docosahexaenoylcarnitine [cytoplasm] | several | - | - | -
Arachidonic acid transport into the mitochondria | C20:4 Carnitine [cytoplasm] => C20:4 Carnitine [mitochondrion] | several | - | Slc25a20 | -
Arachidonic acid transport into the mitochondria (reversible) | C20:4 Carnitine [mitochondrion] => C20:4 Carnitine [cytoplasm] | several | - | Slc25a20 | -
Transport of 3-Hydroxyoctadecanoyl Carnitine into Extra Cellular Space | 3-Hydroxyoctadecanoyl Carnitine [cytoplasm] => 3-Hydroxyoctadecanoyl Carnitine [extracellular] | several | - | - | -
Transport of 3-Hydroxyoctadecadienoyl Carnitine into Extra Cellular Space | 3-Hydroxyoctadecadienoylcarnitine [cytoplasm] => 3-Hydroxyoctadecadienoylcarnitine [extracellular] | several | - | - | -
Transport of 3-Hydroxy-Octadecenoyl Carnitine into Extra Cellular Space | 3-Hydroxy-Octadecenoyl Carnitine [cytoplasm] => 3-Hydroxy-Octadecenoyl Carnitine [extracellular] | several | - | - | -
C180 transport into the mitochondria | O-Octadecanoyl-R-Carnitine [cytoplasm] => O-Octadecanoyl-R-Carnitine [mitochondrion] | several | - | Slc25a20 | -
C180 transport into the mitochondria (reversible) | O-Octadecanoyl-R-Carnitine [mitochondrion] => O-Octadecanoyl-R-Carnitine [cytoplasm] | several | - | Slc25a20 | -
Transport of 3-hydroxyhexadecanoyl carnitine into extra cellular space | 3-Hydroxyhexadecanoylcarnitine [cytoplasm] => 3-Hydroxyhexadecanoylcarnitine [extracellular] | several | - | - | -
Transport of Hexadecanedioic Acid Mono-L-Carnitine Ester into Extra Cellular Space | Hexadecanedioic Acid Mono-L-Carnitine Ester [cytoplasm] => Hexadecanedioic Acid Mono-L-Carnitine Ester [extracellular] | several | - | - | -
Excretion of 3-Hydroxy Trans7,10-Hexadecadienoyl Carnitine | 3-Hydroxy Trans7,10-Hexadecadienoyl Carnitine [cytoplasm] => 3-Hydroxy Trans7,10-Hexadecadienoyl Carnitine [extracellular] | several | - | - | -
Transport of 3-Hydroxyhexadecenoyl Carnitine into Extra Cellular Space | 3-Hydroxyhexadecenoylcarnitine [cytoplasm] => 3-Hydroxyhexadecenoylcarnitine [extracellular] | several | - | - | -
C161 transport into the mitochondria | Palmitoleoyl-Carnitine [cytoplasm] => Palmitoleoyl-Carnitine [mitochondrion] | several | - | Slc25a20 | -
C161 transport into the mitochondria (reversible) | Palmitoleoyl-Carnitine [mitochondrion] => Palmitoleoyl-Carnitine [cytoplasm] | several | - | Slc25a20 | -
C160 transport into the mitochondria | L-Palmitoylcarnitine [cytoplasm] => L-Palmitoylcarnitine [mitochondrion] | several | - | Slc25a20 | -
C160 transport into the mitochondria (reversible) | L-Palmitoylcarnitine [mitochondrion] => L-Palmitoylcarnitine [cytoplasm] | several | - | Slc25a20 | -
Transport of 3-hydroxy-tetradecanoyl carnitine into extra cellular space | 3-Hydroxy-Tetradecanoyl Carnitine [cytoplasm] => 3-Hydroxy-Tetradecanoyl Carnitine [extracellular] | several | - | - | -
Excretion of 3-Hydroxy Trans5,8Tetradecadienoyl Carnitine | 3-Hydroxy Trans5,8Tetradecadienoyl Carnitine [cytoplasm] => 3-Hydroxy Trans5,8Tetradecadienoyl Carnitine [extracellular] | several | - | - | -
Transport of Tetradecadienoyl Carnitine into Extra Cellular Space | Tetradecadienoyl Carnitine [cytoplasm] => Tetradecadienoyl Carnitine [extracellular] | several | - | - | -
Excretion of 3-Hydroxy Tetradecenoyl-7-Carnitine | 3-Hydroxy Tetradecenoyl-7-Carnitine [cytoplasm] => 3-Hydroxy Tetradecenoyl-7-Carnitine [extracellular] | several | - | - | -
Transport of Tetradecenoyl Carnitine into Extra Cellular Space | Tetradecenoyl Carnitine [cytoplasm] => Tetradecenoyl Carnitine [extracellular] | several | - | - | -
Formation of Hexanoic Acid | Water + Hexanoyl Coenzyme A (N-C6:0Coenzyme A) => Caproic Acid + Coenzyme A + Proton | cytoplasm | - | - | -
Formation of 5-Hydroxy-Hexanoate | Caproic Acid + Proton + Nicotinamide Adenine Dinucleotide Phosphate - Reduced + Oxygen => 5-Hydroxyhexanoic Acid + Water + Nicotinamide Adenine Dinucleotide Phosphate | cytoplasm | - | - | -
Fatty-acid-CoA thioesterase (hexanoate) | Water + Hexanoyl Coenzyme A (N-C6:0Coenzyme A) => Coenzyme A + Proton + Hexanoate (N-C6:0) | cytoplasm | - | - | -
Fatty-acid-CoA thioesterase (hexanoate) (reversible) | Coenzyme A + Proton + Hexanoate (N-C6:0) => Water + Hexanoyl Coenzyme A (N-C6:0Coenzyme A) | cytoplasm | - | - | -
Acyl-Coenzyme A Hydrolase, Mitochondrial | Water + Hexanoyl Coenzyme A (N-C6:0Coenzyme A) => Coenzyme A + Proton + Hexanoate (N-C6:0) | mitochondrion | - | - | -
Acyl-CoA Oxidase | Hexanoyl Coenzyme A (N-C6:0Coenzyme A) + Ubiquinone-10 => Trans-Hex-2-Enoyl Coenzyme A + Ubiquinol-10 | mitochondrion | - | Acox3 | -
Acyl-CoA Oxidase | Hexanoyl Coenzyme A (N-C6:0Coenzyme A) + Ubiquinone-10 => Trans-Hex-2-Enoyl Coenzyme A + Ubiquinol-10 | mitochondrion | - | Acox1 | -
Hexanoyl Coenzyme A:Acetyl Coenzyme A C-Acyltransferase | 3-Oxo-Octanoyl Coenzyme A + Coenzyme A => Acetyl Coenzyme A + Hexanoyl Coenzyme A (N-C6:0Coenzyme A) | mitochondrion | - | Hadhb and Acaa1b | -
Trans-2-enoyl-CoA reductase (NADPH) (C10:0) (reversible) | Decanoyl Coenzyme A (N-C10:0 Coenzyme A) + Nicotinamide Adenine Dinucleotide Phosphate => Trans-Dec-2-Enoyl Coenzyme A + Proton + Nicotinamide Adenine Dinucleotide Phosphate - Reduced | mitochondrion | 1.3.1.8 | Pecr | -
Trans-2-enoyl-CoA reductase (NADPH) (C10:0) (reversible) | Decanoyl Coenzyme A (N-C10:0 Coenzyme A) + Nicotinamide Adenine Dinucleotide Phosphate => Trans-Dec-2-Enoyl Coenzyme A + Proton + Nicotinamide Adenine Dinucleotide Phosphate - Reduced | mitochondrion | 1.3.1.8 | Mecr | -
Beta oxidation of long chain fatty acid | Coenzyme A + Decanoyl Coenzyme A (N-C10:0 Coenzyme A) + Flavin Adenine Dinucleotide Oxidized + Water + Nicotinamide Adenine Dinucleotide => Acetyl Coenzyme A + Flavin Adenine Dinucleotide Reduced + Proton + Nicotinamide Adenine Dinucleotide - Reduced + Octanoyl Coenzyme A (N-C8:0 Coenzyme A) | mitochondrion | - | Acadm and Echs1 and Hadh and Acaa2 | -
Fatty Acid Beta Oxidation (C10->Ohc10), Mitochondrial | Decanoyl Coenzyme A (N-C10:0 Coenzyme A) + Flavin Adenine Dinucleotide Oxidized + Water => (S)-3-Hydroxydecanoyl Coenzyme A + Flavin Adenine Dinucleotide Reduced | mitochondrion | - | Acadm and Echs1 | -
Acyl-CoA Oxidase | Decanoyl Coenzyme A (N-C10:0 Coenzyme A) + Ubiquinone-10 => Trans-Dec-2-Enoyl Coenzyme A + Ubiquinol-10 | mitochondrion | - | Acox3 | -
Acyl-CoA Oxidase | Decanoyl Coenzyme A (N-C10:0 Coenzyme A) + Ubiquinone-10 => Trans-Dec-2-Enoyl Coenzyme A + Ubiquinol-10 | mitochondrion | - | Acox1 | -
Transport of 3-hydroxydodecanoyl carnitine into extra cellular space | 3-Hydroxydodecanoylcarnitine [cytoplasm] => 3-Hydroxydodecanoylcarnitine [extracellular] | several | - | - | -
Transport of Dodecenoyl Carnitine into Extra Cellular Space | Dodecenoyl Carnitine [cytoplasm] => Dodecenoyl Carnitine [extracellular] | several | - | - | -
Transport of Lauroyl Carnitine into Extra Cellular Space | Lauroyl Carnitine [cytoplasm] => Lauroyl Carnitine [extracellular] | several | - | - | -
Transport of butyryl carnitine into the extra cellular space | Butyryl Carnitine [cytoplasm] => Butyryl Carnitine [extracellular] | several | - | - | -
Beta oxidation of long chain fatty acid | Cervonyl Coenzyme A + Coenzyme A + Water + Nicotinamide Adenine Dinucleotide => Acetyl Coenzyme A + Proton + Nicotinamide Adenine Dinucleotide - Reduced + Eicosa-5,8,11,14,17-All-Cis-Pentaenoyl Coenzyme A | mitochondrion | - | Acadm | -
Fatty Acid Beta Oxidation (C22:6->C22:7), Mitochondrial | Cervonyl Coenzyme A + Flavin Adenine Dinucleotide Oxidized => 2,4,7,10,13,16,19-Docosaheptenoyl Coenzyme A + Flavin Adenine Dinucleotide Reduced | mitochondrion | - | Acadvl | -
Fatty Acid Beta Oxidation (C22:7->C22:6), Mitochondrial | 2,4,7,10,13,16,19-Docosaheptenoyl Coenzyme A + Proton + Nicotinamide Adenine Dinucleotide Phosphate - Reduced => 3,7,10,13,16,19-Docosahexenoyl Coenzyme A + Nicotinamide Adenine Dinucleotide Phosphate | mitochondrion | - | Decr1 | -
Isomerization (C22:6), Mitochondrial | 3,7,10,13,16,19-Docosahexenoyl Coenzyme A => 2,7,10,13,16,19-Docosahexenoyl Coenzyme A | mitochondrion | - | Eci1 | -
Fatty Acid Beta Oxidation (C22:6->C20:5), Mitochondrial | 2,7,10,13,16,19-Docosahexenoyl Coenzyme A + Coenzyme A + Water + Nicotinamide Adenine Dinucleotide => 5,8,11,14,17-Eicosapentenoyl Coenzyme A + Acetyl Coenzyme A + Proton + Nicotinamide Adenine Dinucleotide - Reduced | mitochondrion | - | Acadvl and Hadha and Hadhb | -
Hydrolysis of 5, 8, 11, 14, 17-Eicosapentenoylcoa to 5, 8, 11, 14, 17-Eicosapentenoic Acid | 5,8,11,14,17-Eicosapentenoyl Coenzyme A + Water => 5,8,11,14,17-Eicosapentenoic Acid + Coenzyme A + Proton | mitochondrion | - | Acot2 | -
Hydrolysis of 5, 8, 11, 14, 17-Eicosapentenoylcoa to 5, 8, 11, 14, 17-Eicosapentenoic Acid | 5,8,11,14,17-Eicosapentenoyl Coenzyme A + Water => 5,8,11,14,17-Eicosapentenoic Acid + Coenzyme A + Proton | mitochondrion | - | Acot7 | -
Hydrolysis of 5, 8, 11, 14, 17-Eicosapentenoylcoa to 5, 8, 11, 14, 17-Eicosapentenoic Acid | 5,8,11,14,17-Eicosapentenoyl Coenzyme A + Water => 5,8,11,14,17-Eicosapentenoic Acid + Coenzyme A + Proton | mitochondrion | - | Acot8 | -
Hydrolysis of 5, 8, 11, 14, 17-Eicosapentenoylcoa to 5, 8, 11, 14, 17-Eicosapentenoic Acid | 5,8,11,14,17-Eicosapentenoyl Coenzyme A + Water => 5,8,11,14,17-Eicosapentenoic Acid + Coenzyme A + Proton | mitochondrion | - | Acot13 | -
Fatty Acid Beta Oxidation (C20:5->C18:5), Mitochondrial | 5,8,11,14,17-Eicosapentenoyl Coenzyme A + Coenzyme A + Flavin Adenine Dinucleotide Oxidized + Water + Nicotinamide Adenine Dinucleotide => 3,6,9,12,15-Octadecapentenoyl Coenzyme A + Acetyl Coenzyme A + Flavin Adenine Dinucleotide Reduced + Proton + Nicotinamide Adenine Dinucleotide - Reduced | mitochondrion | - | Acadvl and Hadha and Hadhb | -
Isomerization (C18:5), Mitochondrial | 3,6,9,12,15-Octadecapentenoyl Coenzyme A => 2,6,9,12,15-Octadecapentenoyl Coenzyme A | mitochondrion | - | Eci1 | -
Fatty Acid Beta Oxidation (C18:5->C16:4), Mitochondrial | 2,6,9,12,15-Octadecapentenoyl Coenzyme A + Coenzyme A + Water + Nicotinamide Adenine Dinucleotide => 4,7,10,13-Hexadecatetraenoyl Coenzyme A + Acetyl Coenzyme A + Proton + Nicotinamide Adenine Dinucleotide - Reduced | mitochondrion | - | Acadvl and Hadha and Hadhb | -
Beta oxidation of long chain fatty acid | Cervonyl Coenzyme A + 10 Coenzyme A + 4 Flavin Adenine Dinucleotide Oxidized + 10 Water + 10 Nicotinamide Adenine Dinucleotide => 11 Acetyl Coenzyme A + 4 Flavin Adenine Dinucleotide Reduced + 10 Proton + 10 Nicotinamide Adenine Dinucleotide - Reduced | mitochondrion | - | Acads | -
Beta oxidation of long chain fatty acid | Cervonyl Coenzyme A + 10 Coenzyme A + 4 Flavin Adenine Dinucleotide Oxidized + 10 Water + 10 Nicotinamide Adenine Dinucleotide => 11 Acetyl Coenzyme A + 4 Flavin Adenine Dinucleotide Reduced + 10 Proton + 10 Nicotinamide Adenine Dinucleotide - Reduced | mitochondrion | - | Acadm | -
Beta oxidation  fatty acid | 5 Coenzyme A + 4 Flavin Adenine Dinucleotide Oxidized + 5 Water + 5 Nicotinamide Adenine Dinucleotide + Octadecenoyl Coenzyme A (N-C18:1 Coenzyme A) => 5 Acetyl Coenzyme A + 4 Flavin Adenine Dinucleotide Reduced + 5 Proton + 5 Nicotinamide Adenine Dinucleotide - Reduced + Octanoyl Coenzyme A (N-C8:0 Coenzyme A) | mitochondrion | - | Acadm | -
Beta oxidation  fatty acid | 5 Coenzyme A + 4 Flavin Adenine Dinucleotide Oxidized + 5 Water + 5 Nicotinamide Adenine Dinucleotide + Octadecenoyl Coenzyme A (N-C18:1 Coenzyme A) => 5 Acetyl Coenzyme A + 4 Flavin Adenine Dinucleotide Reduced + 5 Proton + 5 Nicotinamide Adenine Dinucleotide - Reduced + Octanoyl Coenzyme A (N-C8:0 Coenzyme A) | mitochondrion | - | Acads | -
Long-Chain-Acyl Coenzyme A Dehydrogenase | Flavin Adenine Dinucleotide Oxidized + Octadecenoyl Coenzyme A (N-C18:1 Coenzyme A) => Trans,Cis-Octadeca-2,9-Dienoyl Coenzyme A + Flavin Adenine Dinucleotide Reduced | mitochondrion | - | Acadl | -
Long-Chain-Acyl Coenzyme A Dehydrogenase | Trans,Cis-Octadeca-2,9-Dienoyl Coenzyme A + Water => (S)-3-Hydroxyoleyleoyl Coenzyme A | mitochondrion | - | Hadha and Ehhadh and Echs1 | -
Long-Chain-Acyl Coenzyme A Dehydrogenase | (S)-3-Hydroxyoleyleoyl Coenzyme A + Nicotinamide Adenine Dinucleotide => 3-Oxooleoyl Coenzyme A + Proton + Nicotinamide Adenine Dinucleotide - Reduced | mitochondrion | - | Hsd17b10 and Ehhadh and Hsd17b4 | -
Acetyl Coenzyme A C-Acyltransferase | 3-Oxooleoyl Coenzyme A + Coenzyme A => 7Z-Hexadecenoyl Coenzyme A + Acetyl Coenzyme A | mitochondrion | - | Hadha | -
Medium-Chain Acyl Coenzyme A Dehydrogenase | 7Z-Hexadecenoyl Coenzyme A + Flavin Adenine Dinucleotide Oxidized => Trans,Cis-Hexadeca-2,7-Dienoyl Coenzyme A + Flavin Adenine Dinucleotide Reduced | mitochondrion | - | Acadvl | -
Enoyl Coenzyme A Hydratase | Trans,Cis-Hexadeca-2,7-Dienoyl Coenzyme A + Water => (S)-3-Hydroxy-7-Hexadecenoyl Coenzyme A | mitochondrion | - | Hadha | -
3-Hydroxyacyl Coenzyme A Dehydrogenase | (S)-3-Hydroxy-7-Hexadecenoyl Coenzyme A + Nicotinamide Adenine Dinucleotide => 3-Oxo-7-Hexadecenoyl Coenzyme A + Proton + Nicotinamide Adenine Dinucleotide - Reduced | mitochondrion | - | Hsd17b10 | -
Acetyl Coenzyme A C-Acyltransferase | 3-Oxo-7-Hexadecenoyl Coenzyme A + Coenzyme A => 5Z-Tetradecenoyl Coenzyme A + Acetyl Coenzyme A | mitochondrion | - | Hadha | -
Medium-Chain Acyl Coenzyme A Dehydrogenase | 5Z-Tetradecenoyl Coenzyme A + Flavin Adenine Dinucleotide Oxidized => Trans,Cis-Myristo-2,5-Dienoyl Coenzyme A + Flavin Adenine Dinucleotide Reduced | mitochondrion | - | Acadvl | -
Enoyl Coenzyme A Hydratase | Trans,Cis-Myristo-2,5-Dienoyl Coenzyme A + Water => Cis-(3S)-Hydroxytetradec-5-Enoyl Coenzyme A | mitochondrion | - | Hadha | -
3-Hydroxyacyl Coenzyme A Dehydrogenase | Cis-(3S)-Hydroxytetradec-5-Enoyl Coenzyme A + Nicotinamide Adenine Dinucleotide => 3-Oxomyrist-5-Enoyl Coenzyme A + Proton + Nicotinamide Adenine Dinucleotide - Reduced | mitochondrion | - | Hsd17b10 | -
Acetyl Coenzyme A C-Acyltransferase | 3-Oxomyrist-5-Enoyl Coenzyme A + Coenzyme A => Acetyl Coenzyme A + Cis-Dodec-3-Enoyl Coenzyme A | mitochondrion | - | Hadha | -
Acetyl Coenzyme A C-Acyltransferase | 3-Oxomyrist-5-Enoyl Coenzyme A + Coenzyme A => Acetyl Coenzyme A + Cis-Dodec-3-Enoyl Coenzyme A | mitochondrion | - | Hadhb | -
Acetyl Coenzyme A C-Acyltransferase | 3-Oxomyrist-5-Enoyl Coenzyme A + Coenzyme A => Acetyl Coenzyme A + Cis-Dodec-3-Enoyl Coenzyme A | mitochondrion | - | Acaa2 | -
3-Hydroxyacyl Coenzyme A Dehydrogenase | Cis-(3S)-Hydroxytetradec-5-Enoyl Coenzyme A + Nicotinamide Adenine Dinucleotide => 3-Oxomyrist-5-Enoyl Coenzyme A + Proton + Nicotinamide Adenine Dinucleotide - Reduced | mitochondrion | - | Hadha | -
3-Hydroxyacyl Coenzyme A Dehydrogenase | Cis-(3S)-Hydroxytetradec-5-Enoyl Coenzyme A + Nicotinamide Adenine Dinucleotide => 3-Oxomyrist-5-Enoyl Coenzyme A + Proton + Nicotinamide Adenine Dinucleotide - Reduced | mitochondrion | - | Hadh | -
Enoyl Coenzyme A Hydratase | Trans,Cis-Myristo-2,5-Dienoyl Coenzyme A + Water => Cis-(3S)-Hydroxytetradec-5-Enoyl Coenzyme A | mitochondrion | - | Echs1 | -
Medium-Chain Acyl Coenzyme A Dehydrogenase | 5Z-Tetradecenoyl Coenzyme A + Flavin Adenine Dinucleotide Oxidized => Trans,Cis-Myristo-2,5-Dienoyl Coenzyme A + Flavin Adenine Dinucleotide Reduced | mitochondrion | - | Acadl | -
Medium-Chain Acyl Coenzyme A Dehydrogenase | 5Z-Tetradecenoyl Coenzyme A + Flavin Adenine Dinucleotide Oxidized => Trans,Cis-Myristo-2,5-Dienoyl Coenzyme A + Flavin Adenine Dinucleotide Reduced | mitochondrion | - | Acadm | -
Medium-Chain Acyl Coenzyme A Dehydrogenase | 5Z-Tetradecenoyl Coenzyme A + Flavin Adenine Dinucleotide Oxidized => Trans,Cis-Myristo-2,5-Dienoyl Coenzyme A + Flavin Adenine Dinucleotide Reduced | mitochondrion | - | Acad9 | -
Acetyl Coenzyme A C-Acyltransferase | 3-Oxo-7-Hexadecenoyl Coenzyme A + Coenzyme A => 5Z-Tetradecenoyl Coenzyme A + Acetyl Coenzyme A | mitochondrion | - | Hadhb | -
Acetyl Coenzyme A C-Acyltransferase | 3-Oxo-7-Hexadecenoyl Coenzyme A + Coenzyme A => 5Z-Tetradecenoyl Coenzyme A + Acetyl Coenzyme A | mitochondrion | - | Acaa2 | -
3-Hydroxyacyl Coenzyme A Dehydrogenase | (S)-3-Hydroxy-7-Hexadecenoyl Coenzyme A + Nicotinamide Adenine Dinucleotide => 3-Oxo-7-Hexadecenoyl Coenzyme A + Proton + Nicotinamide Adenine Dinucleotide - Reduced | mitochondrion | - | Hadha | -
3-Hydroxyacyl Coenzyme A Dehydrogenase | (S)-3-Hydroxy-7-Hexadecenoyl Coenzyme A + Nicotinamide Adenine Dinucleotide => 3-Oxo-7-Hexadecenoyl Coenzyme A + Proton + Nicotinamide Adenine Dinucleotide - Reduced | mitochondrion | - | Hadh | -
Enoyl Coenzyme A Hydratase | Trans,Cis-Hexadeca-2,7-Dienoyl Coenzyme A + Water => (S)-3-Hydroxy-7-Hexadecenoyl Coenzyme A | mitochondrion | - | Echs1 | -
Medium-Chain Acyl Coenzyme A Dehydrogenase | 7Z-Hexadecenoyl Coenzyme A + Flavin Adenine Dinucleotide Oxidized => Trans,Cis-Hexadeca-2,7-Dienoyl Coenzyme A + Flavin Adenine Dinucleotide Reduced | mitochondrion | - | Acadl | -
Medium-Chain Acyl Coenzyme A Dehydrogenase | 7Z-Hexadecenoyl Coenzyme A + Flavin Adenine Dinucleotide Oxidized => Trans,Cis-Hexadeca-2,7-Dienoyl Coenzyme A + Flavin Adenine Dinucleotide Reduced | mitochondrion | - | Acadm | -
Medium-Chain Acyl Coenzyme A Dehydrogenase | 7Z-Hexadecenoyl Coenzyme A + Flavin Adenine Dinucleotide Oxidized => Trans,Cis-Hexadeca-2,7-Dienoyl Coenzyme A + Flavin Adenine Dinucleotide Reduced | mitochondrion | - | Acad9 | -
Acetyl Coenzyme A C-Acyltransferase | 3-Oxooleoyl Coenzyme A + Coenzyme A => 7Z-Hexadecenoyl Coenzyme A + Acetyl Coenzyme A | mitochondrion | - | Hadhb | -
Acetyl Coenzyme A C-Acyltransferase | 3-Oxooleoyl Coenzyme A + Coenzyme A => 7Z-Hexadecenoyl Coenzyme A + Acetyl Coenzyme A | mitochondrion | - | Acaa2 | -
Long-Chain-Acyl Coenzyme A Dehydrogenase | 3-Oxooleoyl Coenzyme A + Coenzyme A => Acetyl Coenzyme A + Palmitoleyl Coenzyme A | mitochondrion | - | Acaa2 and Hadhb | -
Long-Chain-Acyl Coenzyme A Dehydrogenase | 3-Oxooleoyl Coenzyme A + Coenzyme A => Acetyl Coenzyme A + Palmitoleyl Coenzyme A | mitochondrion | - | Hadhb and Acaa1b | -
Long-Chain-Acyl Coenzyme A Dehydrogenase | (S)-3-Hydroxyoleyleoyl Coenzyme A + Nicotinamide Adenine Dinucleotide => 3-Oxooleoyl Coenzyme A + Proton + Nicotinamide Adenine Dinucleotide - Reduced | mitochondrion | - | Hadh and Ehhadh and Hsd17b4 | -
Beta oxidation of long chain fatty acid | Coenzyme A + 4,8 Dimethylnonanoyl Coenzyme A + Water + Nicotinamide Adenine Dinucleotide => Acetyl Coenzyme A + 2,6 Dimethylheptanoyl Coenzyme A + Proton + Nicotinamide Adenine Dinucleotide - Reduced | mitochondrion | - | Acadm | -
Medium-Chain Acyl Coenzyme A Dehydrogenase | 4,8 Dimethylnonanoyl Coenzyme A + Flavin Adenine Dinucleotide Oxidized => 4(R),8-Dimethyl-Trans-2-Nonenoyl Coenzyme A + Flavin Adenine Dinucleotide Reduced + 2 Hydrogen atom | mitochondrion | - | Acadl | -
Enoyl Coenzyme A Hydratase | 4(R),8-Dimethyl-Trans-2-Nonenoyl Coenzyme A + Water => 3(S)-Hydroxy-4(R),8-Dimethyl-Nonanoyl Coenzyme A | mitochondrion | - | Echs1 | -
Enoyl Coenzyme A Hydratase (reversible) | 3(S)-Hydroxy-4(R),8-Dimethyl-Nonanoyl Coenzyme A => 4(R),8-Dimethyl-Trans-2-Nonenoyl Coenzyme A + Water | mitochondrion | - | Echs1 | -
Enoyl Coenzyme A Hydratase | 4(R),8-Dimethyl-Trans-2-Nonenoyl Coenzyme A + Water => 3(S)-Hydroxy-4(R),8-Dimethyl-Nonanoyl Coenzyme A | mitochondrion | - | Hadha | -
Enoyl Coenzyme A Hydratase (reversible) | 3(S)-Hydroxy-4(R),8-Dimethyl-Nonanoyl Coenzyme A => 4(R),8-Dimethyl-Trans-2-Nonenoyl Coenzyme A + Water | mitochondrion | - | Hadha | -
Enoyl Coenzyme A Hydratase | 4(R),8-Dimethyl-Trans-2-Nonenoyl Coenzyme A + Water => 3(S)-Hydroxy-4(R),8-Dimethyl-Nonanoyl Coenzyme A | mitochondrion | - | Ehhadh | -
Enoyl Coenzyme A Hydratase (reversible) | 3(S)-Hydroxy-4(R),8-Dimethyl-Nonanoyl Coenzyme A => 4(R),8-Dimethyl-Trans-2-Nonenoyl Coenzyme A + Water | mitochondrion | - | Ehhadh | -
Enoyl Coenzyme A Hydratase | 4(R),8-Dimethyl-Trans-2-Nonenoyl Coenzyme A + Water => 3(S)-Hydroxy-4(R),8-Dimethyl-Nonanoyl Coenzyme A | mitochondrion | - | Hadhb | -
Enoyl Coenzyme A Hydratase (reversible) | 3(S)-Hydroxy-4(R),8-Dimethyl-Nonanoyl Coenzyme A => 4(R),8-Dimethyl-Trans-2-Nonenoyl Coenzyme A + Water | mitochondrion | - | Hadhb | -
Medium-Chain Acyl Coenzyme A Dehydrogenase | 4,8 Dimethylnonanoyl Coenzyme A + Flavin Adenine Dinucleotide Oxidized => 4(R),8-Dimethyl-Trans-2-Nonenoyl Coenzyme A + Flavin Adenine Dinucleotide Reduced + 2 Hydrogen atom | mitochondrion | - | Acadm | -
Beta oxidation of long chain fatty acid | Coenzyme A + Flavin Adenine Dinucleotide Oxidized + Water + Nicotinamide Adenine Dinucleotide + Stearoyl Coenzyme A (N-C18:0 Coenzyme A) => Acetyl Coenzyme A + Flavin Adenine Dinucleotide Reduced + Proton + Nicotinamide Adenine Dinucleotide - Reduced + Palmitoyl Coenzyme A (N-C16:0 Coenzyme A) | mitochondrion | - | Acadm | -
Beta oxidation of long chain fatty acid | Coenzyme A + Flavin Adenine Dinucleotide Oxidized + Water + Nicotinamide Adenine Dinucleotide + Stearoyl Coenzyme A (N-C18:0 Coenzyme A) => Acetyl Coenzyme A + Flavin Adenine Dinucleotide Reduced + Proton + Nicotinamide Adenine Dinucleotide - Reduced + Palmitoyl Coenzyme A (N-C16:0 Coenzyme A) | mitochondrion | - | Acads | -
Fatty Acid Beta Oxidation (C18->C18Oh), Mitochondrial | Flavin Adenine Dinucleotide Oxidized + Water + Stearoyl Coenzyme A (N-C18:0 Coenzyme A) => (S)-3-Hydroxyoctadecanoyl Coenzyme A + Flavin Adenine Dinucleotide Reduced | mitochondrion | - | Acadvl and Hadha | -
Medium-Chain Acyl Coenzyme A Dehydrogenase | Flavin Adenine Dinucleotide Oxidized + Stearoyl Coenzyme A (N-C18:0 Coenzyme A) => Flavin Adenine Dinucleotide Reduced + (2E)-Octadecenoyl Coenzyme A | mitochondrion | - | Acadvl | -
Medium-Chain Acyl Coenzyme A Dehydrogenase | Flavin Adenine Dinucleotide Oxidized + Stearoyl Coenzyme A (N-C18:0 Coenzyme A) => Flavin Adenine Dinucleotide Reduced + (2E)-Octadecenoyl Coenzyme A | mitochondrion | - | Acadl | -
Medium-Chain Acyl Coenzyme A Dehydrogenase | Flavin Adenine Dinucleotide Oxidized + Stearoyl Coenzyme A (N-C18:0 Coenzyme A) => Flavin Adenine Dinucleotide Reduced + (2E)-Octadecenoyl Coenzyme A | mitochondrion | - | Acadm | -
Medium-Chain Acyl Coenzyme A Dehydrogenase | Flavin Adenine Dinucleotide Oxidized + Stearoyl Coenzyme A (N-C18:0 Coenzyme A) => Flavin Adenine Dinucleotide Reduced + (2E)-Octadecenoyl Coenzyme A | mitochondrion | - | Acad9 | -
Beta oxidation of long chain fatty acid | Arachidoyl Coenzyme A + Coenzyme A + Flavin Adenine Dinucleotide Oxidized + Water + Nicotinamide Adenine Dinucleotide => Acetyl Coenzyme A + Flavin Adenine Dinucleotide Reduced + Proton + Nicotinamide Adenine Dinucleotide - Reduced + Stearoyl Coenzyme A (N-C18:0 Coenzyme A) | mitochondrion | - | Acadm | -
Medium-Chain Acyl Coenzyme A Dehydrogenase | Arachidoyl Coenzyme A + Flavin Adenine Dinucleotide Oxidized => (2E)-Eicosenoyl Coenzyme A + Flavin Adenine Dinucleotide Reduced | mitochondrion | - | Acadvl | -
Enoyl Coenzyme A Hydratase | (2E)-Eicosenoyl Coenzyme A + Water => 3-Hydroxyeicosanoyl Coenzyme A | mitochondrion | - | Hadha | -
3-Hydroxyacyl Coenzyme A Dehydrogenase | 3-Hydroxyeicosanoyl Coenzyme A + Nicotinamide Adenine Dinucleotide => 3-Oxoeicosanoyl Coenzyme A + Proton + Nicotinamide Adenine Dinucleotide - Reduced | mitochondrion | - | Hsd17b10 | -
Acetyl Coenzyme A C-Acyltransferase | 3-Oxoeicosanoyl Coenzyme A + Coenzyme A => Acetyl Coenzyme A + Stearoyl Coenzyme A (N-C18:0 Coenzyme A) | mitochondrion | - | Hadha | -
Acetyl Coenzyme A C-Acyltransferase | 3-Oxoeicosanoyl Coenzyme A + Coenzyme A => Acetyl Coenzyme A + Stearoyl Coenzyme A (N-C18:0 Coenzyme A) | mitochondrion | - | Hadhb | -
Acetyl Coenzyme A C-Acyltransferase | 3-Oxoeicosanoyl Coenzyme A + Coenzyme A => Acetyl Coenzyme A + Stearoyl Coenzyme A (N-C18:0 Coenzyme A) | mitochondrion | - | Acaa2 | -
3-Hydroxyacyl Coenzyme A Dehydrogenase | 3-Hydroxyeicosanoyl Coenzyme A + Nicotinamide Adenine Dinucleotide => 3-Oxoeicosanoyl Coenzyme A + Proton + Nicotinamide Adenine Dinucleotide - Reduced | mitochondrion | - | Hadha | -
3-Hydroxyacyl Coenzyme A Dehydrogenase | 3-Hydroxyeicosanoyl Coenzyme A + Nicotinamide Adenine Dinucleotide => 3-Oxoeicosanoyl Coenzyme A + Proton + Nicotinamide Adenine Dinucleotide - Reduced | mitochondrion | - | Hadh | -
Enoyl Coenzyme A Hydratase | (2E)-Eicosenoyl Coenzyme A + Water => 3-Hydroxyeicosanoyl Coenzyme A | mitochondrion | - | Echs1 | -
Medium-Chain Acyl Coenzyme A Dehydrogenase | Arachidoyl Coenzyme A + Flavin Adenine Dinucleotide Oxidized => (2E)-Eicosenoyl Coenzyme A + Flavin Adenine Dinucleotide Reduced | mitochondrion | - | Acadl | -
Medium-Chain Acyl Coenzyme A Dehydrogenase | Arachidoyl Coenzyme A + Flavin Adenine Dinucleotide Oxidized => (2E)-Eicosenoyl Coenzyme A + Flavin Adenine Dinucleotide Reduced | mitochondrion | - | Acadm | -
Medium-Chain Acyl Coenzyme A Dehydrogenase | Arachidoyl Coenzyme A + Flavin Adenine Dinucleotide Oxidized => (2E)-Eicosenoyl Coenzyme A + Flavin Adenine Dinucleotide Reduced | mitochondrion | - | Acad9 | -
Transport into the mitochondria (carnitine) (reversible) | Eicosanoylcarnitine [mitochondrion] => Eicosanoylcarnitine [cytoplasm] | several | - | Slc25a20 | -
Transport into the mitochondria (carnitine) | Eicosanoylcarnitine [cytoplasm] => Eicosanoylcarnitine [mitochondrion] | several | - | Slc25a20 | -
Beta oxidation of long chain fatty acid | Adrenoyl Coenzyme A + Coenzyme A + Flavin Adenine Dinucleotide Oxidized + Water + Nicotinamide Adenine Dinucleotide => Acetyl Coenzyme A + Arachidonoyl Coenzyme A + Flavin Adenine Dinucleotide Reduced + Proton + Nicotinamide Adenine Dinucleotide - Reduced | mitochondrion | - | Acads | -
Enoyl Coenzyme A Hydratase | Adrenoyl Coenzyme A + 10 Coenzyme A + 6 Flavin Adenine Dinucleotide Oxidized + 10 Water + 10 Nicotinamide Adenine Dinucleotide => 11 Acetyl Coenzyme A + 6 Flavin Adenine Dinucleotide Reduced + 10 Proton + 10 Nicotinamide Adenine Dinucleotide - Reduced | mitochondrion | - | Acaa1b | -
Enoyl Coenzyme A Hydratase | Adrenoyl Coenzyme A + 10 Coenzyme A + 6 Flavin Adenine Dinucleotide Oxidized + 10 Water + 10 Nicotinamide Adenine Dinucleotide => 11 Acetyl Coenzyme A + 6 Flavin Adenine Dinucleotide Reduced + 10 Proton + 10 Nicotinamide Adenine Dinucleotide - Reduced | mitochondrion | - | Acaa2 | -
Enoyl Coenzyme A Hydratase | Adrenoyl Coenzyme A + 10 Coenzyme A + 6 Flavin Adenine Dinucleotide Oxidized + 10 Water + 10 Nicotinamide Adenine Dinucleotide => 11 Acetyl Coenzyme A + 6 Flavin Adenine Dinucleotide Reduced + 10 Proton + 10 Nicotinamide Adenine Dinucleotide - Reduced | mitochondrion | - | Acad9 | -
Enoyl Coenzyme A Hydratase | Adrenoyl Coenzyme A + 10 Coenzyme A + 6 Flavin Adenine Dinucleotide Oxidized + 10 Water + 10 Nicotinamide Adenine Dinucleotide => 11 Acetyl Coenzyme A + 6 Flavin Adenine Dinucleotide Reduced + 10 Proton + 10 Nicotinamide Adenine Dinucleotide - Reduced | mitochondrion | - | Hsd17b10 | -
Enoyl Coenzyme A Hydratase | Adrenoyl Coenzyme A + 10 Coenzyme A + 6 Flavin Adenine Dinucleotide Oxidized + 10 Water + 10 Nicotinamide Adenine Dinucleotide => 11 Acetyl Coenzyme A + 6 Flavin Adenine Dinucleotide Reduced + 10 Proton + 10 Nicotinamide Adenine Dinucleotide - Reduced | mitochondrion | - | Acadvl | -
Enoyl Coenzyme A Hydratase | Adrenoyl Coenzyme A + 10 Coenzyme A + 6 Flavin Adenine Dinucleotide Oxidized + 10 Water + 10 Nicotinamide Adenine Dinucleotide => 11 Acetyl Coenzyme A + 6 Flavin Adenine Dinucleotide Reduced + 10 Proton + 10 Nicotinamide Adenine Dinucleotide - Reduced | mitochondrion | - | Hadha | -